reconB (resendislab/Modeling_Heterogeneity_Cancer_Metabolism_MICOM): Transport, lysosomal
Organism: Homo sapiens
3 reactions and 1 gene.

1. N-acetylneuraminate transport into lysososme (ACNAMlt)
   H+ [cytoplasm] + N-acetylneuraminate [cytoplasm] <-> H+ [lysosome] + N-acetylneuraminate [lysosome]
   Genes: SLC17A5
   Evidence: PMID 2768261, 10581036, 2768266
   Note: H symport into lysososome. See PMID: 2768261 and PMID: 10581036 ( for human evidence). Sialic acid storage disorders (due to transporter mutations) require import and export e.g. PMID: 2768266 NJ

2. glucuronate transport into lysososme (GLCURtly)
   H+ [cytoplasm] + D-glucuronate [cytoplasm] <-> H+ [lysosome] + D-glucuronate [lysosome]
   Genes: SLC17A5
   Evidence: PMID 2768261, 10581036, 2768266
   Note: H symport into lysososome. See PMID: 2768261 and PMID: 10581036 ( for human evidence). Sialic acid storage disorders (due to transporter mutations) require import and export e.g. PMID: 2768266 NJ renamed from GLCURlt to GLCURtly - NCD

3. iduronate transport into lysososme (IDOURtly)
   H+ [cytoplasm] + aldehydo-L-iduronate [cytoplasm] <-> H+ [lysosome] + aldehydo-L-iduronate [lysosome]
   Genes: SLC17A5
   Evidence: PMID 2768261, 10581036, 2768266, 9852127
   Note: H symport into lysososome. See PMID: 2768261 and PMID: 10581036 (for human evidence). Sialic acid storage disorders (due to transporter mutations) require import and export e.g. PMID: 2768266 NJ renamed from GLCURlt to GLCURtly - NCD added IdoA reaction - NCD